One subsystem of Nmb_iTM560 (Fxe/biomodels), a genome-scale metabolic model of an organism or community that the file does not name: 13 reactions and 13 genes.
The model file names no subsystems; reactions are grouped by the subsystem or pathway that their identifiers have in BiGG, VMH, KEGG or MetaCyc, so a group may be only a fragment of its pathway.

- L-Aspartate + ATP C10H12N5O13P3 <=> 4-Phospho-L-aspartate + ADP C10H12N5O10P2 in the cytosol. Aspartate kinase (EC 2.7.2.4), encoded by NMB1498.
- L-Aspartate 4-semialdehyde + NADP+ + Phosphate <=> 4-Phospho-L-aspartate + H+ + NADPH in the cytosol. Aspartate-semialdehyde dehydrogenase (EC 1.2.1.11), encoded by NMB2079.
- L-Allo-threonine + NADP+ <=> L-2-Amino-3-oxobutanoate + H+ + NADPH in the cytosol. L-allo-threonine dehydrogenase (EC 1.1.1.381), encoded by NMB0924.
- L-Homoserine + NADP+ <=> L-Aspartate 4-semialdehyde + H+ + NADPH in the cytosol. Homoserine dehydrogenase (NADPH) (EC 1.1.1.3), encoded by NMB1228.
- L-Aspartate 4-semialdehyde + Pyruvate => 2,3-Dihydrodipicolinate + 2 H2O + H+ in the cytosol. Dihydrodipicolinate synthase, encoded by NMB0929.
- 2,3-Dihydrodipicolinate + H+ + NADPH => NADP+ + 2,3,4,5-Tetrahydrodipicolinate in the cytosol. Dihydrodipicolinate reductase (NADPH) (EC 1.3.1.26), encoded by NMB0203.
- H2O + Succinyl-CoA + 2,3,4,5-Tetrahydrodipicolinate => CoA + N-Succinyl-2-L-amino-6-oxoheptanedioate in the cytosol. Tetrahydrodipicolinate succinylase (EC 2.3.1.117), encoded by NMB0335.
- 2-Oxoglutarate + N-Succinyl-LL-2,6-diaminoheptanedioate <=> L-Glutamate + N-Succinyl-2-L-amino-6-oxoheptanedioate in the cytosol. Succinyldiaminopimelate transaminase (EC 2.6.1.17), encoded by NMB0894.
- ATP C10H12N5O13P3 + L-Homoserine => ADP C10H12N5O10P2 + H+ + O-Phospho-L-homoserine in the cytosol. Homoserine kinase (EC 2.7.1.39), encoded by NMB2029.
- H2O + O-Phospho-L-homoserine + 1e-07 Pyridoxal 5'-phosphate => Phosphate + L-Threonine in the cytosol. Threonine synthase (EC 4.2.3.1), encoded by NMB1046.
- H2O + N-Succinyl-LL-2,6-diaminoheptanedioate => LL-2,6-Diaminoheptanedioate + Succinate in the cytosol. Succinyl-diaminopimelate desuccinylase (EC 3.5.1.18), encoded by NMB1530.
- LL-2,6-Diaminoheptanedioate <=> 26dap_M in the cytosol. Diaminopimelate epimerase (EC 5.1.1.7), encoded by NMB0760.
- 26dap_M + H+ + 1e-07 Pyridoxal 5'-phosphate => CO2 + L-Lysine in the cytosol. Diaminopimelate decarboxylase (EC 4.1.1.20), encoded by NMB1976.

Genes: NMB2079, NMB1498, NMB0924, NMB1976, NMB0760, NMB0203, NMB0929, NMB1228, NMB2029, NMB1530, NMB0894, NMB0335, NMB1046

Subsystem: Threonine and Lysine Metabolism